Latilactobacillus_sakei_ELA214391__testmultiplegenomes_RAST_fbamodel_SEED_model (TheMEMOLab/SalmonMicrobialGenomeAtlas_SMGA): Phenylalanine, tyrosine and tryptophan biosynthesis
Organism: Latilactobacillus sakei
9 reactions and 6 genes.
The model file names no subsystems; reactions are grouped by the subsystem or pathway that their identifiers have in BiGG, VMH, KEGG or MetaCyc, so a group may be only a fragment of its pathway.

1. ATP:shikimate 3-phosphotransferase (rxn01739_c0), EC 2.7.1.71
   ATP + Shikimate -> ADP + H+ + 3-phosphoshikimate  (cytosol_0)
   Genes: Latilactobacillus_sakei_ELA214391__testmultiplegenomes.RAST.CDS.958

2. Shikimate NADP plus 3 oxidoreductase (rxn01740_c0), EC 1.1.1.25, 1.1.1.282
   NADP + Shikimate <-> NADPH + H+ + 3-Dehydroshikimate  (cytosol_0)
   Genes: Latilactobacillus_sakei_ELA214391__testmultiplegenomes.RAST.CDS.955

3. shikimate:NAD+ 3-oxidoreductase (rxn04662_c0), EC 1.1.1.-, 1.1.1.282
   NAD + Shikimate <-> NADH + H+ + 3-Dehydroshikimate  (cytosol_0)
   Genes: Latilactobacillus_sakei_ELA214391__testmultiplegenomes.RAST.CDS.955

4. N-(5-Phospho-beta-D-ribosyl)anthranilate ketol-isomerase (rxn02508_c0), EC 5.3.1.24
   N-5-phosphoribosyl-anthranilate <-> 1-(2-carboxyphenylamino)-1-deoxyribulose 5-phosphate  (cytosol_0)
   Genes: Latilactobacillus_sakei_ELA214391__testmultiplegenomes.RAST.CDS.291

5. L quinate NAD plus 3 oxidoreductase (rxn01363_c0), EC 1.1.1.24, 1.1.1.282
   NAD + Quinate <-> NADH + H+ + 5-Dehydroquinate  (cytosol_0)
   Genes: Latilactobacillus_sakei_ELA214391__testmultiplegenomes.RAST.CDS.955

6. 3-Dehydroquinate hydro-lyase (rxn02213_c0), EC 4.2.1.10
   5-Dehydroquinate -> H2O + 3-Dehydroshikimate  (cytosol_0)
   Genes: Latilactobacillus_sakei_ELA214391__testmultiplegenomes.RAST.CDS.952

7. L-quinate:NADP+ 3-oxidoreductase (rxn04661_c0), EC 1.1.1.282
   NADP + Quinate <-> NADPH + H+ + 5-Dehydroquinate  (cytosol_0)
   Genes: Latilactobacillus_sakei_ELA214391__testmultiplegenomes.RAST.CDS.955

8. Phosphoenolpyruvate D erythrose 4 phosphate C 1 carboxyvinyltransferase phosphate hydrolysing 2 carboxy 2 oxoethyl forming (rxn01332_c0), EC 2.5.1.54, 4.1.2.15
   H2O + Phosphoenolpyruvate + D-Erythrose4-phosphate -> Phosphate + DAHP  (cytosol_0)
   Genes: Latilactobacillus_sakei_ELA214391__testmultiplegenomes.RAST.CDS.956

9. 2 Dehydro 3 deoxy D arabino heptonate 7 phosphate phosphate lyase cyclyzing (rxn02212_c0), EC 4.2.3.4
   DAHP -> Phosphate + 5-Dehydroquinate  (cytosol_0)
   Genes: Latilactobacillus_sakei_ELA214391__testmultiplegenomes.RAST.CDS.957

Genes: Latilactobacillus_sakei_ELA214391__testmultiplegenomes.RAST.CDS.958, Latilactobacillus_sakei_ELA214391__testmultiplegenomes.RAST.CDS.957, Latilactobacillus_sakei_ELA214391__testmultiplegenomes.RAST.CDS.955, Latilactobacillus_sakei_ELA214391__testmultiplegenomes.RAST.CDS.291, Latilactobacillus_sakei_ELA214391__testmultiplegenomes.RAST.CDS.952, Latilactobacillus_sakei_ELA214391__testmultiplegenomes.RAST.CDS.956